Methane metabolism in Enterobacter aerogenes EA1509E
Subsystem of Path2Models BMID000000142421, a genome-scale metabolic model of Enterobacter aerogenes EA1509E. It holds 29 reactions and 58 genes.
The model assigns no subsystems; reactions are grouped by the KEGG pathway of their KEGG reaction, so a group may be only a fragment of its pathway. Arrows are two-way because the pipeline did not curate directions.

1. D-fructose-1,6-bisphosphate D-glyceraldehyde-3-phosphate-lyase (glycerone-phosphate-forming), EC 4.1.2.13
   D-fructofuranose 1,6-bisphosphate(4-) <-> D-glyceraldehyde 3-phosphate + glycerone phosphate  (intracellular)
   Genes: ST548_p3668 or ST548_p4368 or ST548_p4369 or ST548_p7913

2. ATP:glycerone phosphotransferase, EC 2.7.1.29
   H(+) + ADP + glycerone phosphate <-> ATP + glycerone  (intracellular)
   Genes: ST548_p3836 or ST548_p3837 or ST548_p3839

3. ATP:D-fructose-6-phosphate 1-phosphotransferase, EC 2.7.1.11
   H(+) + D-fructofuranose 1,6-bisphosphate(4-) + ADP <-> ATP + beta-D-fructofuranose 6-phosphate(2-)  (intracellular)
   Genes: ST548_p4561 or ST548_p6556 or ST548_p4349 or ST548_p4935

4. D-Fructose-1,6-bisphosphate 1-phosphohydrolase, EC 3.1.3.11
   H2O + D-fructofuranose 1,6-bisphosphate(4-) <-> beta-D-fructofuranose 6-phosphate(2-) + phosphate  (intracellular)
   Genes: ST548_p4349 or ST548_p4935 or ST548_p4561 or ST548_p6556

5. 3-Phosphoserine:2-oxoglutarate aminotransferase, EC 2.6.1.52
   2-oxoglutarate + O-phospho-L-serine <-> 3-phospho-hydroxypyruvate + L-glutamate  (intracellular)
   Genes: ST548_p6125

6. 3-Phospho-D-glycerate:NAD+ 2-oxidoreductase, EC 1.1.1.95
   H(+) + NADH(2-) + 3-phospho-hydroxypyruvate <-> 3-phospho-D-glycerate + NAD(+)  (intracellular)
   Genes: ST548_p3655 or ST548_p6290

7. 2-Phospho-D-glycerate 2,3-phosphomutase, EC 5.4.2.1, 5.4.2.4
   3-phospho-D-glycerate <-> 2-phospho-D-glycerate  (intracellular)
   Genes: ST548_p4310 or ST548_p5196 or ST548_p5944 or ST548_p6648 or ST548_p6960

8. 2-phospho-D-glycerate hydro-lyase (phosphoenolpyruvate-forming), EC 4.2.1.11
   H2O + phosphoenolpyruvate <-> 2-phospho-D-glycerate  (intracellular)
   Genes: ST548_p3456

9. (S)-malate:NAD+ oxidoreductase, EC 1.1.1.299, 1.1.1.37, 1.1.1.38
   H(+) + NADH(2-) + oxaloacetate <-> NAD(+) + (S)-malate  (intracellular)
   Genes: ST548_p3979

10. D-Glycerate:NAD+ 2-oxidoreductase, EC 1.1.1.26, 1.1.1.29, 1.1.1.79, 1.1.1.81
   H(+) + NADH(2-) + 3-hydroxypyruvate <-> D-glycerate + NAD(+)  (intracellular)
   Genes: ST548_p6374

11. Formate:NAD+ oxidoreductase, EC 1.2.1.2
   formate + NAD(+) <-> NADH(2-) + CO(2)  (intracellular)
   Genes: ST548_p4533 or ST548_p4534 or ST548_p4535 or ST548_p4536 or ST548_p4799 or ST548_p4800 or ST548_p6653 or ST548_p7149 or ST548_p7150 or ST548_p7151

12. phosphate:oxaloacetate carboxy-lyase (adding phosphate;phosphoenolpyruvate-forming), EC 4.1.1.31
   H(+) + oxaloacetate + phosphate <-> CO(2) + H2O + phosphoenolpyruvate  (intracellular)
   Genes: ST548_p4581 or ST548_p4107

13. carbon-monoxide,water:ferredoxin oxidoreductase, EC 1.2.7.4
   CO(2) + reduced ferredoxin <-> oxidized ferredoxin + H2O + carbon monoxide(1+)  (intracellular)
   Genes: ST548_p6689

14. carbon monoxide dehydrogenase/acetyl-CoA synthase (CODH/ACS), EC 1.2.7.4, 1.2.99.2, 2.1.1.245, 2.3.1.-, 2.3.1.169
   H(+) + acetyl-CoA(4-) + 5,6,7,8-tetrahydromethanopterin(3-) <-> CoA + 5-methyl-5,6,7,8-tetrahydromethanopterin + carbon monoxide(1+)  (intracellular)
   Genes: ST548_p6689

15. pyruvate:ferredoxin 2-oxidoreductase (CoA-acetylating), EC 1.2.7.-, 1.2.7.1
   H(+) + CO(2) + reduced ferredoxin + acetyl-CoA(4-) <-> CoA + oxidized ferredoxin + pyruvate  (intracellular)
   Genes: ST548_p5082 or ST548_p5350 or ST548_p5351 or ST548_p5352 or ST548_p6035 or ST548_p6120 or ST548_p7534 or ST548_p7296

16. ATP:pyruvate,water phosphotransferase, EC 2.7.9.2
   H2O + pyruvate + ATP <-> 2 H(+) + AMP + phosphoenolpyruvate + phosphate  (intracellular)
   Genes: ST548_p6580 or ST548_p6600 or ST548_p7621

17. formate:NADP+ oxidoreductase, EC 1.2.1.2, 1.2.1.43
   formate + NADP(+) <-> CO(2) + NADPH  (intracellular)
   Genes: ST548_p4533 or ST548_p4534 or ST548_p4535 or ST548_p4536 or ST548_p4799 or ST548_p4800 or ST548_p6653 or ST548_p7149 or ST548_p7150 or ST548_p7151

18. S-(hydroxymethyl)glutathione dehydrogenase, EC 1.-.-.-, 1.1.1.284
   H(+) + NADH(2-) + S-formylglutathionate(1-) <-> S-(hydroxymethyl)glutathione(1-) + NAD(+)  (intracellular)
   Genes: ST548_p7242

19. methanol:NAD+ oxidoreductase, EC 1.1.1.244
   H(+) + NADH(2-) + formaldehyde <-> methanol + NAD(+)  (intracellular)
   Genes: ST548_p3583 or ST548_p7095 or ST548_p7426

20. Methanol:oxygen oxidereductase, EC 1.1.3.13
   hydrogen peroxide + formaldehyde <-> methanol + dioxygen  (intracellular)
   Genes: ST548_p3583 or ST548_p7095 or ST548_p7426

21. methanol:ferricytochrome-c oxidoreductase, EC 1.1.2.7
   2 H(+) + 2 ferrocytochrome c + formaldehyde <-> methanol + 2 ferricytochrome c  (intracellular)
   Genes: ST548_p3583 or ST548_p7095 or ST548_p7426

22. O-phospho-L-serine phosphohydrolase, EC 3.1.3.2, 3.1.3.26, 3.1.3.3, 3.1.3.8
   H2O + O-phospho-L-serine <-> L-serine + phosphate  (intracellular)
   Genes: ST548_p5189

23. 5,10-Methylenetetrahydrofolate:glycine hydroxymethyltransferase, EC 2.1.2.1
   (6R)-5,10-methylenetetrahydrofolate + H2O + glycine <-> L-serine + (6S)-5,6,7,8-tetrahydrofolate  (intracellular)
   Genes: ST548_p3104 or ST548_p3648

24. 5,10-methylenetetrahydromethanopterin:glycine hydroxymethyltransferase, EC 2.1.2.-, 2.1.2.1
   H2O + glycine + 5,10-methylenetetrahydromethanopterin(3-) <-> L-serine + 5,6,7,8-tetrahydromethanopterin(3-)  (intracellular)
   Genes: ST548_p3104

25. L-Serine:glyoxylate aminotransferase, EC 2.6.1.45
   L-serine + glyoxylate <-> glycine + 3-hydroxypyruvate  (intracellular)
   Genes: ST548_p3104

26. acetyl-CoA:phosphate acetyltransferase, EC 2.3.1.8
   CoA + acetyl phosphate(2-) <-> acetyl-CoA(4-) + phosphate  (intracellular)
   Genes: ST548_p5079 or ST548_p8134

27. Acetate:CoA ligase (AMP-forming), EC 6.2.1.1
   diphosphate(3-) + AMP + acetyl-CoA(4-) <-> CoA + acetate + ATP  (intracellular)
   Genes: ST548_p4794

28. ATP:acetate phosphotransferase, EC 2.7.2.1, 2.7.2.15
   acetyl phosphate(2-) + ADP <-> acetate + ATP  (intracellular)
   Genes: ST548_p8133

29. S-Formylglutathione hydrolase, EC 3.1.2.12
   H2O + S-formylglutathionate(1-) <-> H(+) + formate + glutathione  (intracellular)
   Genes: ST548_p7974